modelSCE_BGL (edkerk/pcSecYeastSpecies): Reactions with no subsystem (part 44 of 132)
Organism: Saccharomyces cerevisiae S288C
21256 reactions and 874 genes.

8694. YNL029C M8 GLNG Golgi N linked glycosylation I sec Och1p complex (YNL029C_GLNG_Golgi_N_linked_glycosylation_I_sec_Och1p_complex)
   GDP-alpha-D-mannose + YNL029C_M8 => GDP + YNL029C_M8_GNG_G1  (Golgi)

8695. YNL029C M8 GLNG Golgi N linked glycosylation II sec MPOLI complex (YNL029C_GLNG_Golgi_N_linked_glycosylation_II_sec_MPOLI_complex)
   9 GDP-alpha-D-mannose + YNL029C_M8_GNG_G1 => 9 GDP + YNL029C_M8_GNG_G2  (Golgi)

8696. YNL029C M8 GLNG Golgi N linked glycosylation III sec MPoLII complex (YNL029C_GLNG_Golgi_N_linked_glycosylation_III_sec_MPoLII_complex)
   30 GDP-alpha-D-mannose + YNL029C_M8_GNG_G2 => 30 GDP + YNL029C_M8_GNG_G3  (Golgi)

8697. YNL029C M8 GLNG Golgi N linked glycosylation II sec Mnn1p Mnn2p Mnn5p complex (YNL029C_GLNG_Golgi_N_linked_glycosylation_II_sec_Mnn1p_Mnn2p_Mnn5p_complex)
   GDP-alpha-D-mannose + YNL029C_M8_GNG_G3 => GDP + YNL029C_M8_GNG_G4  (Golgi)

8698. YNL029C_M8_GNG_G4 Mature (YNL029C_Mature)
   YNL029C_M8_GNG_G4 => YNL029C_M8_GNG_G4_mature  (Golgi)

8699. YNL029C_M8_GNG_G4_mature_GLER3_final demand (YNL029C_GLER3_Final_demand)
   YNL029C_mature => YNL029C_folding  (endoplasmic reticulum)

8700. YNL037C folding into m (YNL037C_folding_m)
   YNL037C_peptide => YNL037C_folding  (mitochondrion)

8701. YNL037C Misfolding (YNL037C_misfold_m)
   YNL037C_folding => YNL037C_misfolding  (mitochondrion)

8702. YNL037C Misfolding (YNL037C_degradation_misfolding_m)
   YNL037C_misfolding => YNL037C_subunit  (mitochondrion)

8703. YNL038W_GPI_the luminal part of the protein is attached to a GPI anchor via a phosphoethanolaminethe luminal part of the protein is attached to a GPI anchor via a phosphoethanolamine_GPIR_complex (YNL038W_GPIRI_sec_GPIR_complex)
   6-O-2-O-((2-aminoethyl)phosphoryl)-alpha-D-mannosyl-(1-2)-{alpha-D-mannosyl-2-O-((2-aminoethyl)phosphoryl)-(1-2)-alpha-D-mannosyl-(1-6)-2-O-((2-aminoethyl)phosphoryl)-alpha-D-mannosyl-(1-4)-alpha-D-glucosaminyl}-O-acyl-1-phosphatidyl-1D-myo-inositol + YNL038W => H2O + YNL038W_GPI_G1  (endoplasmic reticulum)

8704. YNL038W_GPI_removal of the unsaturated acyl chain at the sn-2 position of diacylglycerol to form lyso-GPI_Per1p (YNL038W_GPIRIII_sec_Per1p_complex)
   H2O + YNL038W_GPI_G2 => oleate + YNL038W_GPI_G3  (endoplasmic reticulum)

8705. YNL038W_GPI_C26 saturated acyl chain is transferred to the sn-2 position_Gup1p (YNL038W_GPIRIV_sec_Gup1p_complex)
   hexacosanoyl-CoA + YNL038W_GPI_G3 => H+ + CoA + YNL038W_GPI_G4  (endoplasmic reticulum)

8706. YNL038W GPI G6 ERAD sec Dsk2p Rad23p Uba1p complex (YNL038W_ERAD7C_sec_Dsk2p_Rad23p_Uba1p_complex)
   YNL038W_GPI_G6_misf_G6 => YNL038W_misfolding  (cytoplasm)

8707. YNL038W_degradation_misfolding_c
   YNL038W_misfolding => YNL038W_subunit  (cytoplasm)

8708. r_YNL038W_subunit_degradation
   297 H2O + 297 ATP + YNL038W_subunit => 297 H+ + 297 phosphate + 13 L-glutamate + 5 L-methionine + 4 L-alanine + 10 L-glutamine + 297 ADP + 6 L-aspartate + 11 L-glycine + 18 L-arginine + 13 L-asparagine + 16 L-serine + 2 L-cysteine + 2 L-histidine + 28 L-isoleucine + 7 L-proline + 9 L-threonine + L-tryptophan + 7 L-tyrosine + 24 L-leucine + 18 L-lysine + 18 L-phenylalanine + 18 L-valine  (cytoplasm)

8709. YNL038W_GPI_G6 Mature (YNL038W_Mature)
   YNL038W_GPI_G6 => YNL038W_GPI_G6_mature  (Golgi)

8710. YNL048W_degradation_misfolding_c
   YNL048W_misfolding => YNL048W_subunit  (cytoplasm)

8711. r_YNL048W_subunit_degradation
   685 H2O + 685 ATP + YNL048W_subunit => 685 H+ + 685 phosphate + 24 L-glutamate + 11 L-methionine + 23 L-alanine + 16 L-glutamine + 685 ADP + 30 L-aspartate + 28 L-glycine + 16 L-arginine + 30 L-asparagine + 37 L-serine + 7 L-cysteine + 8 L-histidine + 47 L-isoleucine + 27 L-proline + 23 L-threonine + 14 L-tryptophan + 23 L-tyrosine + 50 L-leucine + 50 L-lysine + 31 L-phenylalanine + 33 L-valine  (cytoplasm)

8712. YNL048W M8 GLNG Golgi N linked glycosylation I sec Och1p complex (YNL048W_GLNG_Golgi_N_linked_glycosylation_I_sec_Och1p_complex)
   4 GDP-alpha-D-mannose + YNL048W_M8 => 4 GDP + YNL048W_M8_GNG_G1  (Golgi)

8713. YNL048W M8 GLNG Golgi N linked glycosylation II sec MPOLI complex (YNL048W_GLNG_Golgi_N_linked_glycosylation_II_sec_MPOLI_complex)
   36 GDP-alpha-D-mannose + YNL048W_M8_GNG_G1 => 36 GDP + YNL048W_M8_GNG_G2  (Golgi)

8714. YNL048W M8 GLNG Golgi N linked glycosylation III sec MPoLII complex (YNL048W_GLNG_Golgi_N_linked_glycosylation_III_sec_MPoLII_complex)
   120 GDP-alpha-D-mannose + YNL048W_M8_GNG_G2 => 120 GDP + YNL048W_M8_GNG_G3  (Golgi)

8715. YNL048W M8 GLNG Golgi N linked glycosylation II sec Mnn1p Mnn2p Mnn5p complex (YNL048W_GLNG_Golgi_N_linked_glycosylation_II_sec_Mnn1p_Mnn2p_Mnn5p_complex)
   4 GDP-alpha-D-mannose + YNL048W_M8_GNG_G3 => 4 GDP + YNL048W_M8_GNG_G4  (Golgi)

8716. YNL048W_M8_GNG_G4 Mature (YNL048W_Mature)
   YNL048W_M8_GNG_G4 => YNL048W_M8_GNG_G4_mature  (Golgi)

8717. YNL052W folding into m (YNL052W_folding_m)
   YNL052W_peptide => YNL052W_folding  (mitochondrion)

8718. YNL052W Misfolding (YNL052W_misfold_m)
   YNL052W_folding => YNL052W_misfolding  (mitochondrion)

8719. YNL052W Misfolding (YNL052W_degradation_misfolding_m)
   YNL052W_misfolding => YNL052W_subunit  (mitochondrion)

8720. YNL065W ERAD misfold sec Kar2p complex (YNL065W_misfold_ERAD_sec_Kar2p_complex)
   15 H2O + 15 ATP + YNL065W => 15 H+ + 15 phosphate + 15 ADP + YNL065W_misf  (endoplasmic reticulum)

8721. YNL065W_ERAD2B
   YNL065W_misf => YNL065W_misf_G1  (endoplasmic reticulum)

8722. YNL065W_ER no real function3 (YNL065W_ERAD3B)
   YNL065W_misf_G1 => YNL065W_misf_G2  (endoplasmic reticulum)

8723. YNL065W_ER no real function4 (YNL065W_ERAD4B)
   YNL065W_misf_G2 => YNL065W_misf_G3  (endoplasmic reticulum)

8724. YNL065W_GPImisfoldII (YNL065W_ERAD5B)
   YNL065W_misf_G3 => YNL065W_misf_G4  (endoplasmic reticulum)

8725. YNL065W_Survaliancecplx formation of misfoled protein_Yos9p_Hrd3p_Hrd1p_Usa1p_Der1p (YNL065W_ERADL_sec_Cue1p_Ubc6p_Ubc7p_Yos9p_Hrd1p_Hrd3p_Der1p_Usa1p_complex)
   YNL065W_misf_G4 => YNL065W_misf_G5  (endoplasmic reticulum)

8726. YNL065W_cycle_accumulation
   YNL065W_misf => YNL065W_misf2  (endoplasmic reticulum)

8727. YNL065W cycle accumulation sec acc kar2p complex (YNL065W_cycle_accumulation_sec_acc_Kar2p_complex)
   150 H2O + 150 ATP + YNL065W_misf2 => 150 H+ + 150 phosphate + 150 ADP + YNL065W_misfolding_acc  (endoplasmic reticulum)

8728. YNL065W ERAD sec Dsk2p Rad23p Uba1p complex (YNL065W_ERAD7C_sec_Dsk2p_Rad23p_Uba1p_complex)
   YNL065W_misf_G6 => YNL065W_misfolding  (cytoplasm)

8729. YNL065W_degradation_misfolding_c
   YNL065W_misfolding => YNL065W_subunit  (cytoplasm)

8730. r_YNL065W_subunit_degradation
   761 H2O + 761 ATP + YNL065W_subunit => 761 H+ + 761 phosphate + 20 L-glutamate + 19 L-methionine + 33 L-alanine + 17 L-glutamine + 761 ADP + 23 L-aspartate + 46 L-glycine + 25 L-arginine + 20 L-asparagine + 51 L-serine + 15 L-cysteine + 7 L-histidine + 48 L-isoleucine + 25 L-proline + 42 L-threonine + 10 L-tryptophan + 21 L-tyrosine + 64 L-leucine + 32 L-lysine + 38 L-phenylalanine + 31 L-valine  (cytoplasm)

8731. YNL065W_COPII_TransM_ERGL1B_sec_Sec12p_Sar1p_Sec23p_Sec24p_Bet1p_Bos1p_complex Pre budding complex forming for soluble proteins (YNL065W_COPII_TransM_ERGL1B_sec_Sec12p_Sar1p_Sec23p_Sec24p_Bet1p_Bos1p_complex)
   H2O + GTP + YNL065W => H+ + phosphate + GDP + YNL065W_COP_coated  (endoplasmic reticulum)

8732. YNL065W Mature (YNL065W_Mature)
   YNL065W => YNL065W_mature  (Golgi)

8733. YNL071W folding into m (YNL071W_folding_m)
   YNL071W_peptide => YNL071W_folding  (mitochondrion)

8734. YNL071W Misfolding (YNL071W_misfold_m)
   YNL071W_folding => YNL071W_misfolding  (mitochondrion)

8735. YNL071W Misfolding (YNL071W_degradation_misfolding_m)
   YNL071W_misfolding => YNL071W_subunit  (mitochondrion)

8736. YNL073W folding into m (YNL073W_folding_m)
   YNL073W_peptide => YNL073W_folding  (mitochondrion)

8737. YNL073W Misfolding (YNL073W_misfold_m)
   YNL073W_folding => YNL073W_misfolding  (mitochondrion)

8738. YNL073W Misfolding (YNL073W_degradation_misfolding_m)
   YNL073W_misfolding => YNL073W_subunit  (mitochondrion)

8739. YNL101W ERAD misfold sec Kar2p complex (YNL101W_misfold_ERAD_sec_Kar2p_complex)
   18 H2O + 18 ATP + YNL101W => 18 H+ + 18 phosphate + 18 ADP + YNL101W_misf  (endoplasmic reticulum)

8740. YNL101W_ERAD2B
   YNL101W_misf => YNL101W_misf_G1  (endoplasmic reticulum)

8741. YNL101W_ER no real function3 (YNL101W_ERAD3B)
   YNL101W_misf_G1 => YNL101W_misf_G2  (endoplasmic reticulum)

8742. YNL101W_ER no real function4 (YNL101W_ERAD4B)
   YNL101W_misf_G2 => YNL101W_misf_G3  (endoplasmic reticulum)

8743. YNL101W_GPImisfoldII (YNL101W_ERAD5B)
   YNL101W_misf_G3 => YNL101W_misf_G4  (endoplasmic reticulum)

8744. YNL101W_Survaliancecplx formation of misfoled protein_Yos9p_Hrd3p_Hrd1p_Usa1p_Der1p (YNL101W_ERADL_sec_Cue1p_Ubc6p_Ubc7p_Yos9p_Hrd1p_Hrd3p_Der1p_Usa1p_complex)
   YNL101W_misf_G4 => YNL101W_misf_G5  (endoplasmic reticulum)

8745. YNL101W_cycle_accumulation
   YNL101W_misf => YNL101W_misf2  (endoplasmic reticulum)

8746. YNL101W cycle accumulation sec acc kar2p complex (YNL101W_cycle_accumulation_sec_acc_Kar2p_complex)
   180 H2O + 180 ATP + YNL101W_misf2 => 180 H+ + 180 phosphate + 180 ADP + YNL101W_misfolding_acc  (endoplasmic reticulum)

8747. YNL101W ERAD sec Dsk2p Rad23p Uba1p complex (YNL101W_ERAD7C_sec_Dsk2p_Rad23p_Uba1p_complex)
   YNL101W_misf_G6 => YNL101W_misfolding  (cytoplasm)

8748. YNL101W_degradation_misfolding_c
   YNL101W_misfolding => YNL101W_subunit  (cytoplasm)

8749. r_YNL101W_subunit_degradation
   926 H2O + 926 ATP + YNL101W_subunit => 926 H+ + 926 phosphate + 22 L-glutamate + 21 L-methionine + 35 L-alanine + 16 L-glutamine + 926 ADP + 33 L-aspartate + 42 L-glycine + 34 L-arginine + 43 L-asparagine + 75 L-serine + 4 L-cysteine + 15 L-histidine + 66 L-isoleucine + 35 L-proline + 35 L-threonine + 6 L-tryptophan + 22 L-tyrosine + 75 L-leucine + 35 L-lysine + 54 L-phenylalanine + 46 L-valine  (cytoplasm)

8750. YNL101W_COPII_TransM_ERGL1B_sec_Sec12p_Sar1p_Sec23p_Sec24p_Bet1p_Bos1p_complex Pre budding complex forming for soluble proteins (YNL101W_COPII_TransM_ERGL1B_sec_Sec12p_Sar1p_Sec23p_Sec24p_Bet1p_Bos1p_complex)
   H2O + GTP + YNL101W => H+ + phosphate + GDP + YNL101W_COP_coated  (endoplasmic reticulum)

8751. YNL101W Mature (YNL101W_Mature)
   YNL101W => YNL101W_mature  (Golgi)

8752. YNL129W folding into v (YNL129W_folding_v)
   YNL129W_peptide => YNL129W_folding  (vacuole)

8753. YNL129W Misfolding (YNL129W_misfold_v)
   YNL129W_folding => YNL129W_misfolding  (vacuole)

8754. YNL129W Misfolding (YNL129W_degradation_misfolding_v)
   YNL129W_misfolding => YNL129W_subunit  (vacuole)

8755. YNL130C folding into m (YNL130C_folding_m)
   YNL130C_peptide => YNL130C_folding  (mitochondrion)

8756. YNL130C Misfolding (YNL130C_misfold_m)
   YNL130C_folding => YNL130C_misfolding  (mitochondrion)

8757. YNL130C Misfolding (YNL130C_degradation_misfolding_m)
   YNL130C_misfolding => YNL130C_subunit  (mitochondrion)

8758. YNL142W_degradation_misfolding_c
   YNL142W_misfolding => YNL142W_subunit  (cytoplasm)

8759. r_YNL142W_subunit_degradation
   621 H2O + 621 ATP + YNL142W_subunit => 621 H+ + 621 phosphate + 12 L-glutamate + 16 L-methionine + 47 L-alanine + 7 L-glutamine + 621 ADP + 19 L-aspartate + 55 L-glycine + 13 L-arginine + 18 L-asparagine + 35 L-serine + 12 L-cysteine + 10 L-histidine + 33 L-isoleucine + 18 L-proline + 30 L-threonine + 17 L-tryptophan + 16 L-tyrosine + 47 L-leucine + 15 L-lysine + 23 L-phenylalanine + 36 L-valine  (cytoplasm)

8760. YNL142W M8 GLNG Golgi N linked glycosylation I sec Och1p complex (YNL142W_GLNG_Golgi_N_linked_glycosylation_I_sec_Och1p_complex)
   GDP-alpha-D-mannose + YNL142W_M8 => GDP + YNL142W_M8_GNG_G1  (Golgi)

8761. YNL142W M8 GLNG Golgi N linked glycosylation II sec MPOLI complex (YNL142W_GLNG_Golgi_N_linked_glycosylation_II_sec_MPOLI_complex)
   9 GDP-alpha-D-mannose + YNL142W_M8_GNG_G1 => 9 GDP + YNL142W_M8_GNG_G2  (Golgi)

8762. YNL142W M8 GLNG Golgi N linked glycosylation III sec MPoLII complex (YNL142W_GLNG_Golgi_N_linked_glycosylation_III_sec_MPoLII_complex)
   30 GDP-alpha-D-mannose + YNL142W_M8_GNG_G2 => 30 GDP + YNL142W_M8_GNG_G3  (Golgi)

8763. YNL142W M8 GLNG Golgi N linked glycosylation II sec Mnn1p Mnn2p Mnn5p complex (YNL142W_GLNG_Golgi_N_linked_glycosylation_II_sec_Mnn1p_Mnn2p_Mnn5p_complex)
   GDP-alpha-D-mannose + YNL142W_M8_GNG_G3 => GDP + YNL142W_M8_GNG_G4  (Golgi)

8764. YNL142W_M8_GNG_G4 Mature (YNL142W_Mature)
   YNL142W_M8_GNG_G4 => YNL142W_M8_GNG_G4_mature  (Golgi)

8765. YNL169C folding into m (YNL169C_folding_m)
   YNL169C_peptide => YNL169C_folding  (mitochondrion)

8766. YNL169C Misfolding (YNL169C_misfold_m)
   YNL169C_folding => YNL169C_misfolding  (mitochondrion)

8767. YNL169C Misfolding (YNL169C_degradation_misfolding_m)
   YNL169C_misfolding => YNL169C_subunit  (mitochondrion)

8768. YNL192W ERAD misfold sec Kar2p complex (YNL192W_misfold_ERAD_sec_Kar2p_complex)
   28 H2O + 28 ATP + YNL192W => 28 H+ + 28 phosphate + 28 ADP + YNL192W_misf  (endoplasmic reticulum)

8769. YNL192W_ERAD2B
   YNL192W_misf => YNL192W_misf_G1  (endoplasmic reticulum)

8770. YNL192W_ER no real function3 (YNL192W_ERAD3B)
   YNL192W_misf_G1 => YNL192W_misf_G2  (endoplasmic reticulum)

8771. YNL192W_ER no real function4 (YNL192W_ERAD4B)
   YNL192W_misf_G2 => YNL192W_misf_G3  (endoplasmic reticulum)

8772. YNL192W_GPImisfoldII (YNL192W_ERAD5B)
   YNL192W_misf_G3 => YNL192W_misf_G4  (endoplasmic reticulum)

8773. YNL192W_Survaliancecplx formation of misfoled protein_Yos9p_Hrd3p_Hrd1p_Usa1p_Der1p (YNL192W_ERADL_sec_Cue1p_Ubc6p_Ubc7p_Yos9p_Hrd1p_Hrd3p_Der1p_Usa1p_complex)
   YNL192W_misf_G4 => YNL192W_misf_G5  (endoplasmic reticulum)

8774. YNL192W_cycle_accumulation
   YNL192W_misf => YNL192W_misf2  (endoplasmic reticulum)

8775. YNL192W cycle accumulation sec acc kar2p complex (YNL192W_cycle_accumulation_sec_acc_Kar2p_complex)
   280 H2O + 280 ATP + YNL192W_misf2 => 280 H+ + 280 phosphate + 280 ADP + YNL192W_misfolding_acc  (endoplasmic reticulum)

8776. YNL192W ERAD sec Dsk2p Rad23p Uba1p complex (YNL192W_ERAD7C_sec_Dsk2p_Rad23p_Uba1p_complex)
   YNL192W_misf_G6 => YNL192W_misfolding  (cytoplasm)

8777. YNL192W_degradation_misfolding_c
   YNL192W_misfolding => YNL192W_subunit  (cytoplasm)

8778. r_YNL192W_subunit_degradation
   1470 H2O + 1470 ATP + YNL192W_subunit => 1470 H+ + 1470 phosphate + 67 L-glutamate + 30 L-methionine + 50 L-alanine + 42 L-glutamine + 1470 ADP + 58 L-aspartate + 58 L-glycine + 52 L-arginine + 92 L-asparagine + 102 L-serine + 16 L-cysteine + 22 L-histidine + 78 L-isoleucine + 45 L-proline + 65 L-threonine + 14 L-tryptophan + 62 L-tyrosine + 95 L-leucine + 57 L-lysine + 66 L-phenylalanine + 61 L-valine  (cytoplasm)

8779. YNL192W_COPII_TransM_ERGL1B_sec_Sec12p_Sar1p_Sec23p_Sec24p_Bet1p_Bos1p_complex Pre budding complex forming for soluble proteins (YNL192W_COPII_TransM_ERGL1B_sec_Sec12p_Sar1p_Sec23p_Sec24p_Bet1p_Bos1p_complex)
   H2O + GTP + YNL192W => H+ + phosphate + GDP + YNL192W_COP_coated  (endoplasmic reticulum)

8780. YNL192W Mature (YNL192W_Mature)
   YNL192W => YNL192W_mature  (Golgi)

8781. YNL202W folding into p (YNL202W_folding_p)
   YNL202W_peptide => YNL202W_folding  (peroxisome)

8782. YNL202W Misfolding (YNL202W_misfold_p)
   YNL202W_folding => YNL202W_misfolding  (peroxisome)

8783. YNL202W Misfolding (YNL202W_degradation_misfolding_p)
   YNL202W_misfolding => YNL202W_subunit  (peroxisome)

8784. YNL219C ERAD misfold sec Kar2p complex (YNL219C_misfold_ERAD_sec_Kar2p_complex)
   14 H2O + 14 ATP + YNL219C => 14 H+ + 14 phosphate + 14 ADP + YNL219C_misf  (endoplasmic reticulum)

8785. YNL219C_ERAD2B
   YNL219C_misf => YNL219C_misf_G1  (endoplasmic reticulum)

8786. YNL219C_ER no real function3 (YNL219C_ERAD3B)
   YNL219C_misf_G1 => YNL219C_misf_G2  (endoplasmic reticulum)

8787. YNL219C_ER no real function4 (YNL219C_ERAD4B)
   YNL219C_misf_G2 => YNL219C_misf_G3  (endoplasmic reticulum)

8788. YNL219C_GPImisfoldII (YNL219C_ERAD5B)
   YNL219C_misf_G3 => YNL219C_misf_G4  (endoplasmic reticulum)

8789. YNL219C sec Cue1p Ubc6p Ubc7p Hrd1p Hrd3p Der1p complex (YNL219C_ERADM_sec_Cue1p_Ubc6p_Ubc7p_Hrd1p_Hrd3p_Der1p_complex)
   YNL219C_misf_G4 => YNL219C_misf_G5  (endoplasmic reticulum)

8790. YNL219C_ERADM2_sec_Cue1p_Ubc6p_Ubc7p_Doa10p_complex
   YNL219C_misf_G4 => YNL219C_misf_G5  (endoplasmic reticulum)

8791. YNL219C_cycle_accumulation
   YNL219C_misf => YNL219C_misf2  (endoplasmic reticulum)

8792. YNL219C cycle accumulation sec acc kar2p complex (YNL219C_cycle_accumulation_sec_acc_Kar2p_complex)
   140 H2O + 140 ATP + YNL219C_misf2 => 140 H+ + 140 phosphate + 140 ADP + YNL219C_misfolding_acc  (endoplasmic reticulum)

8793. YNL219C ERAD sec Dsk2p Rad23p Uba1p complex (YNL219C_ERAD7C_sec_Dsk2p_Rad23p_Uba1p_complex)
   YNL219C_misf_G6 => YNL219C_misfolding  (cytoplasm)

8794. YNL219C_degradation_misfolding_c
   YNL219C_misfolding => YNL219C_subunit  (cytoplasm)

8795. r_YNL219C_subunit_degradation
   694 H2O + 694 ATP + YNL219C_subunit => 694 H+ + 694 phosphate + 21 L-glutamate + 7 L-methionine + 32 L-alanine + 12 L-glutamine + 694 ADP + 15 L-aspartate + 27 L-glycine + 19 L-arginine + 33 L-asparagine + 36 L-serine + 10 L-cysteine + 11 L-histidine + 45 L-isoleucine + 33 L-proline + 25 L-threonine + 16 L-tryptophan + 26 L-tyrosine + 68 L-leucine + 24 L-lysine + 44 L-phenylalanine + 31 L-valine  (cytoplasm)

8796. YNL219C_COPII_TransM_ERGL1B_sec_Sec12p_Sar1p_Sec23p_Sec24p_Bet1p_Bos1p_complex Pre budding complex forming for soluble proteins (YNL219C_COPII_TransM_ERGL1B_sec_Sec12p_Sar1p_Sec23p_Sec24p_Bet1p_Bos1p_complex)
   H2O + GTP + YNL219C => H+ + phosphate + GDP + YNL219C_COP_coated  (endoplasmic reticulum)

8797. YNL219C Mature (YNL219C_Mature)
   YNL219C => YNL219C_mature  (Golgi)

8798. YNL256W folding into m (YNL256W_folding_m)
   YNL256W_peptide => YNL256W_folding  (mitochondrion)

8799. YNL256W Misfolding (YNL256W_misfold_m)
   YNL256W_folding => YNL256W_misfolding  (mitochondrion)

8800. YNL256W Misfolding (YNL256W_degradation_misfolding_m)
   YNL256W_misfolding => YNL256W_subunit  (mitochondrion)

8801. YNL267W folding into n (YNL267W_folding_n)
   YNL267W_peptide => YNL267W_folding  (nucleus)

8802. YNL267W Misfolding (YNL267W_misfold_n)
   YNL267W_folding => YNL267W_misfolding  (nucleus)

8803. YNL267W Misfolding (YNL267W_degradation_misfolding_n)
   YNL267W_misfolding => YNL267W_subunit  (nucleus)

8804. YNL268W ERAD misfold sec Kar2p complex (YNL268W_misfold_ERAD_sec_Kar2p_complex)
   15 H2O + 15 ATP + YNL268W => 15 H+ + 15 phosphate + 15 ADP + YNL268W_misf  (endoplasmic reticulum)

8805. YNL268W_ERAD2B
   YNL268W_misf => YNL268W_misf_G1  (endoplasmic reticulum)

8806. YNL268W_ER no real function3 (YNL268W_ERAD3B)
   YNL268W_misf_G1 => YNL268W_misf_G2  (endoplasmic reticulum)

8807. YNL268W_ER no real function4 (YNL268W_ERAD4B)
   YNL268W_misf_G2 => YNL268W_misf_G3  (endoplasmic reticulum)

8808. YNL268W_GPImisfoldII (YNL268W_ERAD5B)
   YNL268W_misf_G3 => YNL268W_misf_G4  (endoplasmic reticulum)

8809. YNL268W_Survaliancecplx formation of misfoled protein_Yos9p_Hrd3p_Hrd1p_Usa1p_Der1p (YNL268W_ERADL_sec_Cue1p_Ubc6p_Ubc7p_Yos9p_Hrd1p_Hrd3p_Der1p_Usa1p_complex)
   YNL268W_misf_G4 => YNL268W_misf_G5  (endoplasmic reticulum)

8810. YNL268W_cycle_accumulation
   YNL268W_misf => YNL268W_misf2  (endoplasmic reticulum)

8811. YNL268W cycle accumulation sec acc kar2p complex (YNL268W_cycle_accumulation_sec_acc_Kar2p_complex)
   150 H2O + 150 ATP + YNL268W_misf2 => 150 H+ + 150 phosphate + 150 ADP + YNL268W_misfolding_acc  (endoplasmic reticulum)

8812. YNL268W ERAD sec Dsk2p Rad23p Uba1p complex (YNL268W_ERAD7C_sec_Dsk2p_Rad23p_Uba1p_complex)
   YNL268W_misf_G6 => YNL268W_misfolding  (cytoplasm)

8813. YNL268W_degradation_misfolding_c
   YNL268W_misfolding => YNL268W_subunit  (cytoplasm)

8814. r_YNL268W_subunit_degradation
   794 H2O + 794 ATP + YNL268W_subunit => 794 H+ + 794 phosphate + 29 L-glutamate + 13 L-methionine + 54 L-alanine + 19 L-glutamine + 794 ADP + 20 L-aspartate + 45 L-glycine + 21 L-arginine + 30 L-asparagine + 45 L-serine + 6 L-cysteine + 9 L-histidine + 61 L-isoleucine + 23 L-proline + 31 L-threonine + 16 L-tryptophan + 27 L-tyrosine + 46 L-leucine + 26 L-lysine + 40 L-phenylalanine + 51 L-valine  (cytoplasm)

8815. YNL268W_COPII_TransM_ERGL1B_sec_Sec12p_Sar1p_Sec23p_Sec24p_Bet1p_Bos1p_complex Pre budding complex forming for soluble proteins (YNL268W_COPII_TransM_ERGL1B_sec_Sec12p_Sar1p_Sec23p_Sec24p_Bet1p_Bos1p_complex)
   H2O + GTP + YNL268W => H+ + phosphate + GDP + YNL268W_COP_coated  (endoplasmic reticulum)

8816. YNL268W Mature (YNL268W_Mature)
   YNL268W => YNL268W_mature  (Golgi)

8817. YNL270C ERAD misfold sec Kar2p complex (YNL270C_misfold_ERAD_sec_Kar2p_complex)
   14 H2O + 14 ATP + YNL270C => 14 H+ + 14 phosphate + 14 ADP + YNL270C_misf  (endoplasmic reticulum)

8818. YNL270C_ERAD2B
   YNL270C_misf => YNL270C_misf_G1  (endoplasmic reticulum)

8819. YNL270C_ER no real function3 (YNL270C_ERAD3B)
   YNL270C_misf_G1 => YNL270C_misf_G2  (endoplasmic reticulum)

8820. YNL270C_ER no real function4 (YNL270C_ERAD4B)
   YNL270C_misf_G2 => YNL270C_misf_G3  (endoplasmic reticulum)

8821. YNL270C_GPImisfoldII (YNL270C_ERAD5B)
   YNL270C_misf_G3 => YNL270C_misf_G4  (endoplasmic reticulum)

8822. YNL270C_Survaliancecplx formation of misfoled protein_Yos9p_Hrd3p_Hrd1p_Usa1p_Der1p (YNL270C_ERADL_sec_Cue1p_Ubc6p_Ubc7p_Yos9p_Hrd1p_Hrd3p_Der1p_Usa1p_complex)
   YNL270C_misf_G4 => YNL270C_misf_G5  (endoplasmic reticulum)

8823. YNL270C_cycle_accumulation
   YNL270C_misf => YNL270C_misf2  (endoplasmic reticulum)

8824. YNL270C cycle accumulation sec acc kar2p complex (YNL270C_cycle_accumulation_sec_acc_Kar2p_complex)
   140 H2O + 140 ATP + YNL270C_misf2 => 140 H+ + 140 phosphate + 140 ADP + YNL270C_misfolding_acc  (endoplasmic reticulum)

8825. YNL270C ERAD sec Dsk2p Rad23p Uba1p complex (YNL270C_ERAD7C_sec_Dsk2p_Rad23p_Uba1p_complex)
   YNL270C_misf_G6 => YNL270C_misfolding  (cytoplasm)

8826. YNL270C_degradation_misfolding_c
   YNL270C_misfolding => YNL270C_subunit  (cytoplasm)

8827. r_YNL270C_subunit_degradation
   744 H2O + 744 ATP + YNL270C_subunit => 744 H+ + 744 phosphate + 28 L-glutamate + 13 L-methionine + 43 L-alanine + 18 L-glutamine + 744 ADP + 18 L-aspartate + 44 L-glycine + 24 L-arginine + 18 L-asparagine + 51 L-serine + 7 L-cysteine + 3 L-histidine + 54 L-isoleucine + 24 L-proline + 26 L-threonine + 16 L-tryptophan + 20 L-tyrosine + 54 L-leucine + 24 L-lysine + 45 L-phenylalanine + 44 L-valine  (cytoplasm)

8828. YNL270C_COPII_TransM_ERGL1B_sec_Sec12p_Sar1p_Sec23p_Sec24p_Bet1p_Bos1p_complex Pre budding complex forming for soluble proteins (YNL270C_COPII_TransM_ERGL1B_sec_Sec12p_Sar1p_Sec23p_Sec24p_Bet1p_Bos1p_complex)
   H2O + GTP + YNL270C => H+ + phosphate + GDP + YNL270C_COP_coated  (endoplasmic reticulum)

8829. YNL270C Mature (YNL270C_Mature)
   YNL270C => YNL270C_mature  (Golgi)

8830. YNL275W ERAD misfold sec Kar2p complex (YNL275W_misfold_ERAD_sec_Kar2p_complex)
   14 H2O + 14 ATP + YNL275W => 14 H+ + 14 phosphate + 14 ADP + YNL275W_misf  (endoplasmic reticulum)

8831. YNL275W_ERAD2B
   YNL275W_misf => YNL275W_misf_G1  (endoplasmic reticulum)

8832. YNL275W_ER no real function3 (YNL275W_ERAD3B)
   YNL275W_misf_G1 => YNL275W_misf_G2  (endoplasmic reticulum)

8833. YNL275W_ER no real function4 (YNL275W_ERAD4B)
   YNL275W_misf_G2 => YNL275W_misf_G3  (endoplasmic reticulum)

8834. YNL275W_GPImisfoldII (YNL275W_ERAD5B)
   YNL275W_misf_G3 => YNL275W_misf_G4  (endoplasmic reticulum)

8835. YNL275W_Survaliancecplx formation of misfoled protein_Yos9p_Hrd3p_Hrd1p_Usa1p_Der1p (YNL275W_ERADL_sec_Cue1p_Ubc6p_Ubc7p_Yos9p_Hrd1p_Hrd3p_Der1p_Usa1p_complex)
   YNL275W_misf_G4 => YNL275W_misf_G5  (endoplasmic reticulum)

8836. YNL275W_cycle_accumulation
   YNL275W_misf => YNL275W_misf2  (endoplasmic reticulum)

8837. YNL275W cycle accumulation sec acc kar2p complex (YNL275W_cycle_accumulation_sec_acc_Kar2p_complex)
   140 H2O + 140 ATP + YNL275W_misf2 => 140 H+ + 140 phosphate + 140 ADP + YNL275W_misfolding_acc  (endoplasmic reticulum)

8838. YNL275W ERAD sec Dsk2p Rad23p Uba1p complex (YNL275W_ERAD7C_sec_Dsk2p_Rad23p_Uba1p_complex)
   YNL275W_misf_G6 => YNL275W_misfolding  (cytoplasm)

8839. YNL275W_degradation_misfolding_c
   YNL275W_misfolding => YNL275W_subunit  (cytoplasm)

8840. r_YNL275W_subunit_degradation
   748 H2O + 748 ATP + YNL275W_subunit => 748 H+ + 748 phosphate + 21 L-glutamate + 15 L-methionine + 31 L-alanine + 18 L-glutamine + 748 ADP + 26 L-aspartate + 32 L-glycine + 23 L-arginine + 25 L-asparagine + 48 L-serine + 10 L-cysteine + 11 L-histidine + 44 L-isoleucine + 26 L-proline + 38 L-threonine + 6 L-tryptophan + 19 L-tyrosine + 65 L-leucine + 26 L-lysine + 52 L-phenylalanine + 41 L-valine  (cytoplasm)

8841. YNL275W_COPII_TransM_ERGL1B_sec_Sec12p_Sar1p_Sec23p_Sec24p_Bet1p_Bos1p_complex Pre budding complex forming for soluble proteins (YNL275W_COPII_TransM_ERGL1B_sec_Sec12p_Sar1p_Sec23p_Sec24p_Bet1p_Bos1p_complex)
   H2O + GTP + YNL275W => H+ + phosphate + GDP + YNL275W_COP_coated  (endoplasmic reticulum)

8842. YNL275W Mature (YNL275W_Mature)
   YNL275W => YNL275W_mature  (Golgi)

8843. YNL280C ERAD misfold sec Kar2p complex (YNL280C_misfold_ERAD_sec_Kar2p_complex)
   11 H2O + 11 ATP + YNL280C => 11 H+ + 11 phosphate + 11 ADP + YNL280C_misf  (endoplasmic reticulum)

8844. YNL280C_ERAD2B
   YNL280C_misf => YNL280C_misf_G1  (endoplasmic reticulum)

8845. YNL280C_ER no real function3 (YNL280C_ERAD3B)
   YNL280C_misf_G1 => YNL280C_misf_G2  (endoplasmic reticulum)

8846. YNL280C_ER no real function4 (YNL280C_ERAD4B)
   YNL280C_misf_G2 => YNL280C_misf_G3  (endoplasmic reticulum)

8847. YNL280C_GPImisfoldII (YNL280C_ERAD5B)
   YNL280C_misf_G3 => YNL280C_misf_G4  (endoplasmic reticulum)

8848. YNL280C sec Cue1p Ubc6p Ubc7p Hrd1p Hrd3p Der1p complex (YNL280C_ERADM_sec_Cue1p_Ubc6p_Ubc7p_Hrd1p_Hrd3p_Der1p_complex)
   YNL280C_misf_G4 => YNL280C_misf_G5  (endoplasmic reticulum)

8849. YNL280C_ERADM2_sec_Cue1p_Ubc6p_Ubc7p_Doa10p_complex
   YNL280C_misf_G4 => YNL280C_misf_G5  (endoplasmic reticulum)

8850. YNL280C_cycle_accumulation
   YNL280C_misf => YNL280C_misf2  (endoplasmic reticulum)

8851. YNL280C cycle accumulation sec acc kar2p complex (YNL280C_cycle_accumulation_sec_acc_Kar2p_complex)
   110 H2O + 110 ATP + YNL280C_misf2 => 110 H+ + 110 phosphate + 110 ADP + YNL280C_misfolding_acc  (endoplasmic reticulum)

8852. YNL280C ERAD sec Dsk2p Rad23p Uba1p complex (YNL280C_ERAD7C_sec_Dsk2p_Rad23p_Uba1p_complex)
   YNL280C_misf_G6 => YNL280C_misfolding  (cytoplasm)

8853. YNL280C_degradation_misfolding_c
   YNL280C_misfolding => YNL280C_subunit  (cytoplasm)

8854. r_YNL280C_subunit_degradation
   569 H2O + 569 ATP + YNL280C_subunit => 569 H+ + 569 phosphate + 19 L-glutamate + 11 L-methionine + 16 L-alanine + 14 L-glutamine + 569 ADP + 15 L-aspartate + 37 L-glycine + 18 L-arginine + 20 L-asparagine + 23 L-serine + 7 L-cysteine + 9 L-histidine + 36 L-isoleucine + 15 L-proline + 19 L-threonine + 13 L-tryptophan + 25 L-tyrosine + 65 L-leucine + 25 L-lysine + 28 L-phenylalanine + 24 L-valine  (cytoplasm)

8855. YNL280C_COPII_TransM_ERGL1B_sec_Sec12p_Sar1p_Sec23p_Sec24p_Bet1p_Bos1p_complex Pre budding complex forming for soluble proteins (YNL280C_COPII_TransM_ERGL1B_sec_Sec12p_Sar1p_Sec23p_Sec24p_Bet1p_Bos1p_complex)
   H2O + GTP + YNL280C => H+ + phosphate + GDP + YNL280C_COP_coated  (endoplasmic reticulum)

8856. YNL280C Mature (YNL280C_Mature)
   YNL280C => YNL280C_mature  (Golgi)

8857. YNL280C_mature_GLER3_final demand (YNL280C_GLER3_Final_demand)
   YNL280C_mature => YNL280C_folding  (endoplasmic reticulum)

8858. YNL292W folding into n (YNL292W_folding_n)
   YNL292W_peptide => YNL292W_folding  (nucleus)

8859. YNL292W Misfolding (YNL292W_misfold_n)
   YNL292W_folding => YNL292W_misfolding  (nucleus)

8860. YNL292W Misfolding (YNL292W_degradation_misfolding_n)
   YNL292W_misfolding => YNL292W_subunit  (nucleus)

8861. YNL315C folding into m (YNL315C_folding_m)
   YNL315C_peptide => YNL315C_folding  (mitochondrion)

8862. YNL315C Misfolding (YNL315C_misfold_m)
   YNL315C_folding => YNL315C_misfolding  (mitochondrion)

8863. YNL315C Misfolding (YNL315C_degradation_misfolding_m)
   YNL315C_misfolding => YNL315C_subunit  (mitochondrion)

8864. YNL318C ERAD misfold sec Kar2p complex (YNL318C_misfold_ERAD_sec_Kar2p_complex)
   14 H2O + 14 ATP + YNL318C => 14 H+ + 14 phosphate + 14 ADP + YNL318C_misf  (endoplasmic reticulum)

8865. YNL318C_ERAD2B
   YNL318C_misf => YNL318C_misf_G1  (endoplasmic reticulum)

8866. YNL318C_ER no real function3 (YNL318C_ERAD3B)
   YNL318C_misf_G1 => YNL318C_misf_G2  (endoplasmic reticulum)

8867. YNL318C_ER no real function4 (YNL318C_ERAD4B)
   YNL318C_misf_G2 => YNL318C_misf_G3  (endoplasmic reticulum)

8868. YNL318C_GPImisfoldII (YNL318C_ERAD5B)
   YNL318C_misf_G3 => YNL318C_misf_G4  (endoplasmic reticulum)

8869. YNL318C_Survaliancecplx formation of misfoled protein_Yos9p_Hrd3p_Hrd1p_Usa1p_Der1p (YNL318C_ERADL_sec_Cue1p_Ubc6p_Ubc7p_Yos9p_Hrd1p_Hrd3p_Der1p_Usa1p_complex)
   YNL318C_misf_G4 => YNL318C_misf_G5  (endoplasmic reticulum)

8870. YNL318C_cycle_accumulation
   YNL318C_misf => YNL318C_misf2  (endoplasmic reticulum)

8871. YNL318C cycle accumulation sec acc kar2p complex (YNL318C_cycle_accumulation_sec_acc_Kar2p_complex)
   140 H2O + 140 ATP + YNL318C_misf2 => 140 H+ + 140 phosphate + 140 ADP + YNL318C_misfolding_acc  (endoplasmic reticulum)

8872. YNL318C ERAD sec Dsk2p Rad23p Uba1p complex (YNL318C_ERAD7C_sec_Dsk2p_Rad23p_Uba1p_complex)
   YNL318C_misf_G6 => YNL318C_misfolding  (cytoplasm)

8873. YNL318C_degradation_misfolding_c
   YNL318C_misfolding => YNL318C_subunit  (cytoplasm)

8874. r_YNL318C_subunit_degradation
   702 H2O + 702 ATP + YNL318C_subunit => 702 H+ + 702 phosphate + 23 L-glutamate + 19 L-methionine + 22 L-alanine + 14 L-glutamine + 702 ADP + 17 L-aspartate + 43 L-glycine + 14 L-arginine + 29 L-asparagine + 36 L-serine + 10 L-cysteine + 7 L-histidine + 68 L-isoleucine + 17 L-proline + 37 L-threonine + 11 L-tryptophan + 24 L-tyrosine + 54 L-leucine + 27 L-lysine + 37 L-phenylalanine + 32 L-valine  (cytoplasm)

8875. YNL318C_COPII_TransM_ERGL1B_sec_Sec12p_Sar1p_Sec23p_Sec24p_Bet1p_Bos1p_complex Pre budding complex forming for soluble proteins (YNL318C_COPII_TransM_ERGL1B_sec_Sec12p_Sar1p_Sec23p_Sec24p_Bet1p_Bos1p_complex)
   H2O + GTP + YNL318C => H+ + phosphate + GDP + YNL318C_COP_coated  (endoplasmic reticulum)

8876. YNL318C Mature (YNL318C_Mature)
   YNL318C => YNL318C_mature  (Golgi)

8877. YNL325C ERAD misfold sec Kar2p complex (YNL325C_misfold_ERAD_sec_Kar2p_complex)
   22 H2O + 22 ATP + YNL325C => 22 H+ + 22 phosphate + 22 ADP + YNL325C_misf  (endoplasmic reticulum)

8878. YNL325C_ERAD2B
   YNL325C_misf => YNL325C_misf_G1  (endoplasmic reticulum)

8879. YNL325C_ER no real function3 (YNL325C_ERAD3B)
   YNL325C_misf_G1 => YNL325C_misf_G2  (endoplasmic reticulum)

8880. YNL325C_ER no real function4 (YNL325C_ERAD4B)
   YNL325C_misf_G2 => YNL325C_misf_G3  (endoplasmic reticulum)

8881. YNL325C_GPImisfoldII (YNL325C_ERAD5B)
   YNL325C_misf_G3 => YNL325C_misf_G4  (endoplasmic reticulum)

8882. YNL325C_Survaliancecplx formation of misfoled protein_Yos9p_Hrd3p_Hrd1p_Usa1p_Der1p (YNL325C_ERADL_sec_Cue1p_Ubc6p_Ubc7p_Yos9p_Hrd1p_Hrd3p_Der1p_Usa1p_complex)
   YNL325C_misf_G4 => YNL325C_misf_G5  (endoplasmic reticulum)

8883. YNL325C_cycle_accumulation
   YNL325C_misf => YNL325C_misf2  (endoplasmic reticulum)

8884. YNL325C cycle accumulation sec acc kar2p complex (YNL325C_cycle_accumulation_sec_acc_Kar2p_complex)
   220 H2O + 220 ATP + YNL325C_misf2 => 220 H+ + 220 phosphate + 220 ADP + YNL325C_misfolding_acc  (endoplasmic reticulum)

8885. YNL325C ERAD sec Dsk2p Rad23p Uba1p complex (YNL325C_ERAD7C_sec_Dsk2p_Rad23p_Uba1p_complex)
   YNL325C_misf_G6 => YNL325C_misfolding  (cytoplasm)

8886. YNL325C_degradation_misfolding_c
   YNL325C_misfolding => YNL325C_subunit  (cytoplasm)

8887. r_YNL325C_subunit_degradation
   1142 H2O + 1142 ATP + YNL325C_subunit => 1142 H+ + 1142 phosphate + 53 L-glutamate + 21 L-methionine + 35 L-alanine + 28 L-glutamine + 1142 ADP + 69 L-aspartate + 46 L-glycine + 40 L-arginine + 54 L-asparagine + 59 L-serine + 11 L-cysteine + 24 L-histidine + 72 L-isoleucine + 28 L-proline + 61 L-threonine + 14 L-tryptophan + 45 L-tyrosine + 76 L-leucine + 56 L-lysine + 45 L-phenylalanine + 43 L-valine  (cytoplasm)

8888. YNL325C_s_COPII_normal_ERGL1A_sec_Sec12p_Sar1p_Sec23p_Sec24p_Erv29p_Bet1p_Bos1p_complex Pre budding complex forming for soluble proteins (YNL325C_COPII_normal_ERGL1A_sec_Sec12p_Sar1p_Sec23p_Sec24p_Erv29p_Bet1p_Bos1p_complex)
   H2O + GTP + YNL325C => H+ + phosphate + GDP + YNL325C_COP_coated  (endoplasmic reticulum)

8889. YNL325C Mature (YNL325C_Mature)
   YNL325C => YNL325C_mature  (Golgi)

8890. YNR001C folding into m (YNR001C_folding_m)
   YNR001C_peptide => YNR001C_folding  (mitochondrion)

8891. YNR001C Misfolding (YNR001C_misfold_m)
   YNR001C_folding => YNR001C_misfolding  (mitochondrion)

8892. YNR001C Misfolding (YNR001C_degradation_misfolding_m)
   YNR001C_misfolding => YNR001C_subunit  (mitochondrion)

8893. YNR008W ERAD misfold sec Kar2p complex (YNR008W_misfold_ERAD_sec_Kar2p_complex)
   17 H2O + 17 ATP + YNR008W => 17 H+ + 17 phosphate + 17 ADP + YNR008W_misf  (endoplasmic reticulum)

8894. YNR008W_ERAD2B
   YNR008W_misf => YNR008W_misf_G1  (endoplasmic reticulum)

8895. YNR008W_ER no real function3 (YNR008W_ERAD3B)
   YNR008W_misf_G1 => YNR008W_misf_G2  (endoplasmic reticulum)

8896. YNR008W_ER no real function4 (YNR008W_ERAD4B)
   YNR008W_misf_G2 => YNR008W_misf_G3  (endoplasmic reticulum)

8897. YNR008W_GPImisfoldII (YNR008W_ERAD5B)
   YNR008W_misf_G3 => YNR008W_misf_G4  (endoplasmic reticulum)

8898. YNR008W sec Cue1p Ubc6p Ubc7p Hrd1p Hrd3p Der1p complex (YNR008W_ERADM_sec_Cue1p_Ubc6p_Ubc7p_Hrd1p_Hrd3p_Der1p_complex)
   YNR008W_misf_G4 => YNR008W_misf_G5  (endoplasmic reticulum)

8899. YNR008W_ERADM2_sec_Cue1p_Ubc6p_Ubc7p_Doa10p_complex
   YNR008W_misf_G4 => YNR008W_misf_G5  (endoplasmic reticulum)

8900. YNR008W_cycle_accumulation
   YNR008W_misf => YNR008W_misf2  (endoplasmic reticulum)

8901. YNR008W cycle accumulation sec acc kar2p complex (YNR008W_cycle_accumulation_sec_acc_Kar2p_complex)
   170 H2O + 170 ATP + YNR008W_misf2 => 170 H+ + 170 phosphate + 170 ADP + YNR008W_misfolding_acc  (endoplasmic reticulum)

8902. YNR008W ERAD sec Dsk2p Rad23p Uba1p complex (YNR008W_ERAD7C_sec_Dsk2p_Rad23p_Uba1p_complex)
   YNR008W_misf_G6 => YNR008W_misfolding  (cytoplasm)

8903. YNR008W_degradation_misfolding_c
   YNR008W_misfolding => YNR008W_subunit  (cytoplasm)

8904. r_YNR008W_subunit_degradation
   859 H2O + 859 ATP + YNR008W_subunit => 859 H+ + 859 phosphate + 41 L-glutamate + 23 L-methionine + 34 L-alanine + 22 L-glutamine + 859 ADP + 44 L-aspartate + 54 L-glycine + 37 L-arginine + 41 L-asparagine + 51 L-serine + 5 L-cysteine + 22 L-histidine + 37 L-isoleucine + 27 L-proline + 23 L-threonine + 16 L-tryptophan + 24 L-tyrosine + 55 L-leucine + 39 L-lysine + 31 L-phenylalanine + 36 L-valine  (cytoplasm)

8905. YNR008W_COPII_TransM_ERGL1B_sec_Sec12p_Sar1p_Sec23p_Sec24p_Bet1p_Bos1p_complex Pre budding complex forming for soluble proteins (YNR008W_COPII_TransM_ERGL1B_sec_Sec12p_Sar1p_Sec23p_Sec24p_Bet1p_Bos1p_complex)
   H2O + GTP + YNR008W => H+ + phosphate + GDP + YNR008W_COP_coated  (endoplasmic reticulum)

8906. YNR008W Mature (YNR008W_Mature)
   YNR008W => YNR008W_mature  (Golgi)

8907. YNR008W_mature_GLER3_final demand (YNR008W_GLER3_Final_demand)
   YNR008W_mature => YNR008W_folding  (endoplasmic reticulum)

8908. YNR013C ERAD misfold sec Kar2p complex (YNR013C_misfold_ERAD_sec_Kar2p_complex)
   22 H2O + 22 ATP + YNR013C => 22 H+ + 22 phosphate + 22 ADP + YNR013C_misf  (endoplasmic reticulum)

8909. YNR013C_ERAD2B
   YNR013C_misf => YNR013C_misf_G1  (endoplasmic reticulum)

8910. YNR013C_ER no real function3 (YNR013C_ERAD3B)
   YNR013C_misf_G1 => YNR013C_misf_G2  (endoplasmic reticulum)

8911. YNR013C_ER no real function4 (YNR013C_ERAD4B)
   YNR013C_misf_G2 => YNR013C_misf_G3  (endoplasmic reticulum)

8912. YNR013C_GPImisfoldII (YNR013C_ERAD5B)
   YNR013C_misf_G3 => YNR013C_misf_G4  (endoplasmic reticulum)

8913. YNR013C_Survaliancecplx formation of misfoled protein_Yos9p_Hrd3p_Hrd1p_Usa1p_Der1p (YNR013C_ERADL_sec_Cue1p_Ubc6p_Ubc7p_Yos9p_Hrd1p_Hrd3p_Der1p_Usa1p_complex)
   YNR013C_misf_G4 => YNR013C_misf_G5  (endoplasmic reticulum)

8914. YNR013C_cycle_accumulation
   YNR013C_misf => YNR013C_misf2  (endoplasmic reticulum)

8915. YNR013C cycle accumulation sec acc kar2p complex (YNR013C_cycle_accumulation_sec_acc_Kar2p_complex)
   220 H2O + 220 ATP + YNR013C_misf2 => 220 H+ + 220 phosphate + 220 ADP + YNR013C_misfolding_acc  (endoplasmic reticulum)

8916. YNR013C ERAD sec Dsk2p Rad23p Uba1p complex (YNR013C_ERAD7C_sec_Dsk2p_Rad23p_Uba1p_complex)
   YNR013C_misf_G6 => YNR013C_misfolding  (cytoplasm)

8917. YNR013C_degradation_misfolding_c
   YNR013C_misfolding => YNR013C_subunit  (cytoplasm)

8918. r_YNR013C_subunit_degradation
   1162 H2O + 1162 ATP + YNR013C_subunit => 1162 H+ + 1162 phosphate + 30 L-glutamate + 31 L-methionine + 56 L-alanine + 41 L-glutamine + 1162 ADP + 35 L-aspartate + 37 L-glycine + 25 L-arginine + 55 L-asparagine + 97 L-serine + 10 L-cysteine + 20 L-histidine + 76 L-isoleucine + 42 L-proline + 57 L-threonine + 13 L-tryptophan + 20 L-tyrosine + 105 L-leucine + 43 L-lysine + 47 L-phenylalanine + 55 L-valine  (cytoplasm)

8919. YNR013C_COPII_TransM_ERGL1B_sec_Sec12p_Sar1p_Sec23p_Sec24p_Bet1p_Bos1p_complex Pre budding complex forming for soluble proteins (YNR013C_COPII_TransM_ERGL1B_sec_Sec12p_Sar1p_Sec23p_Sec24p_Bet1p_Bos1p_complex)
   H2O + GTP + YNR013C => H+ + phosphate + GDP + YNR013C_COP_coated  (endoplasmic reticulum)

8920. YNR013C Mature (YNR013C_Mature)
   YNR013C => YNR013C_mature  (Golgi)

8921. YNR016C ERAD misfold sec Kar2p complex (YNR016C_misfold_ERAD_sec_Kar2p_complex)
   56 H2O + 56 ATP + YNR016C => 56 H+ + 56 phosphate + 56 ADP + YNR016C_misf  (endoplasmic reticulum)

8922. YNR016C_ERAD2B
   YNR016C_misf => YNR016C_misf_G1  (endoplasmic reticulum)